One subsystem of AGORA2 Escherichia coli CFT073, a genome-scale metabolic model of Escherichia coli CFT073, version 2.01: 1144 reactions (part 4 of 6).

- Glycerol 3-phosphate [periplasm] + H+ [periplasm] => Glycerol 3-phosphate [cytosol] + H+ [cytosol]. glycerol-3-phosphate transport in via proton symport irreversible, periplasmatic, no gene assigned.
- glycolate [extracellular space] <=> glycolate [periplasm]. glycolate diffusion extracellular to periplasm, no gene assigned.
- glycolate [periplasm] + H+ [periplasm] <=> glycolate [cytosol] + H+ [cytosol]. glycolate transport via proton symport, reversible, periplasmatic, no gene assigned.
- Gly-Cys [extracellular space] <=> Gly-Cys [periplasm]. Gly-Cys diffusion extracellular to periplasm, no gene assigned.
- ATP [cytosol] + Gly-Cys [periplasm] + H2O [cytosol] => ADP [cytosol] + Gly-Cys [cytosol] + H+ [cytosol] + phosphate [cytosol]. Gly-Cys ABC transporter, periplasmatic, no gene assigned.
- Glycerol [extracellular space] <=> Glycerol [periplasm]. Glycerol diffusion extracellular to periplasm, no gene assigned.
- Glycerol [cytosol] <=> Glycerol [periplasm]. Glycerol Transport via Channel, periplasmatic, no gene assigned.
- Glycyl-L-glutamine [extracellular space] <=> Glycyl-L-glutamine [periplasm]. Glycyl-L-glutamine diffusion extracellular to periplasm, no gene assigned.
- ATP [cytosol] + Glycyl-L-glutamine [periplasm] + H2O [cytosol] => ADP [cytosol] + Glycyl-L-glutamine [cytosol] + H+ [cytosol] + phosphate [cytosol]. Glycyl-L-glutamine transport via ABC system, periplasmatic, no gene assigned.
- Glycyl-L-glutamate [extracellular space] <=> Glycyl-L-glutamate [periplasm]. Glycyl-L-glutamate diffusion extracellular to periplasm, no gene assigned.
- ATP [cytosol] + Glycyl-L-glutamate [periplasm] + H2O [cytosol] => ADP [cytosol] + Glycyl-L-glutamate [cytosol] + H+ [cytosol] + phosphate [cytosol]. Glycyl-L-glutamate transport via ABC system, periplasmatic, no gene assigned.
- Glycylleucine [extracellular space] <=> Glycylleucine [periplasm]. Glycylleucine diffusion extracellular to periplasm, no gene assigned.
- Glycylleucine [periplasm] + H+ [periplasm] => Glycylleucine [cytosol] + H+ [cytosol]. Transport of Glycylleucine by the Apical Pept1 Amino Acid Transporters, periplasmatic, no gene assigned.
- Glycyl-L-methionine [extracellular space] <=> Glycyl-L-methionine [periplasm]. Glycyl-L-methionine diffusion extracellular to periplasm, no gene assigned.
- ATP [cytosol] + Glycyl-L-methionine [periplasm] + H2O [cytosol] => ADP [cytosol] + Glycyl-L-methionine [cytosol] + H+ [cytosol] + phosphate [cytosol]. Glycyl-L-methionine transport via ABC system, periplasmatic, no gene assigned.
- Glycylphenylalanine [extracellular space] <=> Glycylphenylalanine [periplasm]. Glycylphenylalanine diffusion extracellular to periplasm, no gene assigned.
- ATP [cytosol] + Glycylphenylalanine [periplasm] + H2O [cytosol] => ADP [cytosol] + Glycylphenylalanine [cytosol] + H+ [cytosol] + phosphate [cytosol]. Glycyl-L-phenylalanine transport via ABC system, periplasmatic, no gene assigned.
- Glycylproline [extracellular space] <=> Glycylproline [periplasm]. Glycylproline diffusion extracellular to periplasm, no gene assigned.
- ATP [cytosol] + Glycylproline [periplasm] + H2O [cytosol] => ADP [cytosol] + Glycylproline [cytosol] + H+ [cytosol] + phosphate [cytosol]. Glycyl-L-proline transport via ABC system, periplasmatic, no gene assigned.
- Glycyl-L-tyrosine [extracellular space] <=> Glycyl-L-tyrosine [periplasm]. Glycyl-L-tyrosine diffusion extracellular to periplasm, no gene assigned.
- ATP [cytosol] + Glycyl-L-tyrosine [periplasm] + H2O [cytosol] => ADP [cytosol] + Glycyl-L-tyrosine [cytosol] + H+ [cytosol] + phosphate [cytosol]. Glycyl-L-tyrosine transport via ABC system, periplasmatic, no gene assigned.
- Glycine [extracellular space] <=> Glycine [periplasm]. Glycine diffusion extracellular to periplasm, no gene assigned.
- Glycine [periplasm] + H+ [periplasm] <=> Glycine [cytosol] + H+ [cytosol]. Glycine Reversible Transport via Proton Symport, periplasmatic, no gene assigned.
- Gemfibrozil 1-O-Beta-Glucuronide [extracellular space] <=> Gemfibrozil 1-O-Beta-Glucuronide [periplasm]. Gemfibrozil 1-O-Beta-Glucuronide diffusion extracellular to periplasm, no gene assigned.
- Gemfibrozil 1-O-Beta-Glucuronide [periplasm] + H+ [periplasm] => Gemfibrozil 1-O-Beta-Glucuronide [cytosol] + H+ [cytosol]. Glucuronate transport in via proton symport Gemfibrozil 1-O-Beta-Glucuronide, periplasmatic, no gene assigned.
- M3 Glucuronide [extracellular space] <=> M3 Glucuronide [periplasm]. M3 Glucuronide diffusion extracellular to periplasm, no gene assigned.
- M3 Glucuronide [periplasm] + H+ [periplasm] => M3 Glucuronide [cytosol] + H+ [cytosol]. Glucuronate transport in via proton symport M3 Glucuronide, periplasmatic, no gene assigned.
- Gemfibrozil M3 (Benzoic Acid Metabolite) [cytosol] => Gemfibrozil M3 (Benzoic Acid Metabolite) [periplasm]. beta-glucuronidase reaction product export Gemfibrozil M3 (Benzoic Acid Metabolite), periplasmatic, no gene assigned.
- Gemfibrozil M3 (Benzoic Acid Metabolite) [extracellular space] <=> Gemfibrozil M3 (Benzoic Acid Metabolite) [periplasm]. Gemfibrozil M3 (Benzoic Acid Metabolite) diffusion extracellular to periplasm, no gene assigned.
- M2 Glucuronide [extracellular space] <=> M2 Glucuronide [periplasm]. M2 Glucuronide diffusion extracellular to periplasm, no gene assigned.
- M2 Glucuronide [periplasm] + H+ [periplasm] => M2 Glucuronide [cytosol] + H+ [cytosol]. Glucuronate transport in via proton symport M2 Glucuronide, periplasmatic, no gene assigned.
- Gemfibrozil M2 (Benzyl Alcohol Metabolite) [cytosol] => Gemfibrozil M2 (Benzyl Alcohol Metabolite) [periplasm]. beta-glucuronidase reaction product export Gemfibrozil M2 (Benzyl Alcohol Metabolite), periplasmatic, no gene assigned.
- Gemfibrozil M2 (Benzyl Alcohol Metabolite) [extracellular space] <=> Gemfibrozil M2 (Benzyl Alcohol Metabolite) [periplasm]. Gemfibrozil M2 (Benzyl Alcohol Metabolite) diffusion extracellular to periplasm, no gene assigned.
- M1 Glucuronide [extracellular space] <=> M1 Glucuronide [periplasm]. M1 Glucuronide diffusion extracellular to periplasm, no gene assigned.
- M1 Glucuronide [periplasm] + H+ [periplasm] => M1 Glucuronide [cytosol] + H+ [cytosol]. Glucuronate transport in via proton symport M1 Glucuronide, periplasmatic, no gene assigned.
- Gemfibrozil M1 (4-Ring Hydroxylated Metabolite) [cytosol] => Gemfibrozil M1 (4-Ring Hydroxylated Metabolite) [periplasm]. beta-glucuronidase reaction product export Gemfibrozil M1 (4-Ring Hydroxylated Metabolite), periplasmatic, no gene assigned.
- Gemfibrozil M1 (4-Ring Hydroxylated Metabolite) [extracellular space] <=> Gemfibrozil M1 (4-Ring Hydroxylated Metabolite) [periplasm]. Gemfibrozil M1 (4-Ring Hydroxylated Metabolite) diffusion extracellular to periplasm, no gene assigned.
- Gemfibrozil [cytosol] => Gemfibrozil [periplasm]. beta-glucuronidase reaction product export Gemfibrozil, periplasmatic, no gene assigned.
- Gemfibrozil [extracellular space] <=> Gemfibrozil [periplasm]. Gemfibrozil diffusion extracellular to periplasm, no gene assigned.
- Guanosine [extracellular space] <=> Guanosine [periplasm]. Guanosine diffusion extracellular to periplasm, no gene assigned.
- Guanosine [periplasm] + H+ [periplasm] <=> Guanosine [cytosol] + H+ [cytosol]. Guanosine Transport in via Proton Symport Reversible, periplasmatic, no gene assigned.
- glucuronide-thiomethyl-acetaminophen conjugate [extracellular space] <=> glucuronide-thiomethyl-acetaminophen conjugate [periplasm]. glucuronide-thiomethyl-acetaminophen conjugate diffusion extracellular to periplasm, no gene assigned.
- glucuronide-thiomethyl-acetaminophen conjugate [periplasm] + H+ [periplasm] => glucuronide-thiomethyl-acetaminophen conjugate [cytosol] + H+ [cytosol]. Glucuronate transport in via proton symport glucuronide-thiomethyl-acetaminophen conjugate, periplasmatic, no gene assigned.
- H2O [extracellular space] <=> H2O [periplasm]. Water diffusion extracellular to periplasm, no gene assigned.
- H2O [periplasm] <=> H2O [cytosol]. H2O Transport via Diffusion, periplasmatic, no gene assigned.
- Hydrogen sulfide [extracellular space] <=> Hydrogen sulfide [periplasm]. Hydrogen sulfide diffusion extracellular to periplasm, no gene assigned.
- Hydrogen sulfide [periplasm] <=> Hydrogen sulfide [cytosol]. h2s transport (diffusion), periplasmatic, no gene assigned.
- Hydrogen [cytosol] <=> Hydrogen [periplasm]. hydrogen transport, periplasmatic, no gene assigned.
- Hydrogen [extracellular space] <=> Hydrogen [periplasm]. Hydrogen diffusion extracellular to periplasm, no gene assigned.
- Hexadecanoate (n-C16:0) [extracellular space] <=> Hexadecanoate (n-C16:0) [periplasm]. Hexadecanoate (n-C16:0) diffusion extracellular to periplasm, no gene assigned.
- H+ [periplasm] + Hexadecanoate (n-C16:0) [periplasm] => H+ [cytosol] + Hexadecanoate (n-C16:0) [cytosol]. Hexadecanoate transport via proton symport, periplasmatic, no gene assigned.
- hexanesulfonate [extracellular space] <=> hexanesulfonate [periplasm]. hexanesulfonate diffusion extracellular to periplasm, no gene assigned.
- ATP [cytosol] + H2O [cytosol] + hexanesulfonate [periplasm] => ADP [cytosol] + H+ [cytosol] + hexanesulfonate [cytosol] + phosphate [cytosol]. hexanesulfonate transport via ABC system, periplasmatic, no gene assigned.
- ATP [cytosol] + H2O [cytosol] + Hg2+ [cytosol] => ADP [cytosol] + H+ [cytosol] + Hg2+ [periplasm] + phosphate [cytosol]. Mercury (Hg+2) ABC transporter, periplasmatic, no gene assigned.
- Hg2+ [extracellular space] <=> Hg2+ [periplasm]. Hg2+ diffusion extracellular to periplasm, no gene assigned.
- L-histidine [extracellular space] <=> L-histidine [periplasm]. L-histidine diffusion extracellular to periplasm, no gene assigned.
- L-histidine [cytosol] <=> L-histidine [periplasm]. Transport of L-Histidine by Y+ Transporter, periplasmatic, no gene assigned.
- ATP [cytosol] + H2O [cytosol] + L-histidine [periplasm] => ADP [cytosol] + H+ [cytosol] + L-histidine [cytosol] + phosphate [cytosol]. L-histidine transport via ABC system, periplasmatic (EC 3.6.3.21), no gene assigned.
- H+ [periplasm] + L-histidine [periplasm] => H+ [cytosol] + L-histidine [cytosol]. L histidine transport in via proton symport, periplasmatic, no gene assigned.
- Hesperetin 3,7-Diglucuronide [extracellular space] <=> Hesperetin 3,7-Diglucuronide [periplasm]. Hesperetin 3,7-Diglucuronide diffusion extracellular to periplasm, no gene assigned.
- H+ [periplasm] + Hesperetin 3,7-Diglucuronide [periplasm] => H+ [cytosol] + Hesperetin 3,7-Diglucuronide [cytosol]. Glucuronate transport in via proton symport Hesperetin 3 7-Diglucuronide, periplasmatic, no gene assigned.
- Hesperetin 3-O-Glucuronide 7-Sulfate [extracellular space] <=> Hesperetin 3-O-Glucuronide 7-Sulfate [periplasm]. Hesperetin 3-O-Glucuronide 7-Sulfate diffusion extracellular to periplasm, no gene assigned.
- H+ [periplasm] + Hesperetin 3-O-Glucuronide 7-Sulfate [periplasm] => H+ [cytosol] + Hesperetin 3-O-Glucuronide 7-Sulfate [cytosol]. Glucuronate transport in via proton symport Hesperetin 3-O-Glucuronide 7-Sulfate, periplasmatic, no gene assigned.
- Hesperetin 3-O-Glucuronide (Aglycone Of Hesperidin) [extracellular space] <=> Hesperetin 3-O-Glucuronide (Aglycone Of Hesperidin) [periplasm]. Hesperetin 3-O-Glucuronide (Aglycone Of Hesperidin) diffusion extracellular to periplasm, no gene assigned.
- H+ [periplasm] + Hesperetin 3-O-Glucuronide (Aglycone Of Hesperidin) [periplasm] => H+ [cytosol] + Hesperetin 3-O-Glucuronide (Aglycone Of Hesperidin) [cytosol]. Glucuronate transport in via proton symport Hesperetin 3-O-Glucuronide (Aglycone Of Hesperidin), periplasmatic, no gene assigned.
- Hesperetin 3-O-Glucuronide (Aglycone Of Hesperidin) [cytosol] => Hesperetin 3-O-Glucuronide (Aglycone Of Hesperidin) [periplasm]. beta-glucuronidase reaction product export Hesperetin 3-O-Glucuronide (Aglycone Of Hesperidin), periplasmatic, no gene assigned.
- Hesperetin 3-O-Sulfate [cytosol] => Hesperetin 3-O-Sulfate [periplasm]. beta-glucuronidase reaction product export Hesperetin 3-O-Sulfate, periplasmatic, no gene assigned.
- Hesperetin 3-O-Sulfate [extracellular space] <=> Hesperetin 3-O-Sulfate [periplasm]. Hesperetin 3-O-Sulfate diffusion extracellular to periplasm, no gene assigned.
- Hesperetin 7-O-Glucuronide 3-Sulfate [extracellular space] <=> Hesperetin 7-O-Glucuronide 3-Sulfate [periplasm]. Hesperetin 7-O-Glucuronide 3-Sulfate diffusion extracellular to periplasm, no gene assigned.
- H+ [periplasm] + Hesperetin 7-O-Glucuronide 3-Sulfate [periplasm] => H+ [cytosol] + Hesperetin 7-O-Glucuronide 3-Sulfate [cytosol]. Glucuronate transport in via proton symport Hesperetin 7-O-Glucuronide 3-Sulfate, periplasmatic, no gene assigned.
- Hesperetin 7-O-Glucuronide (Aglycone Of Hesperidin) [extracellular space] <=> Hesperetin 7-O-Glucuronide (Aglycone Of Hesperidin) [periplasm]. Hesperetin 7-O-Glucuronide (Aglycone Of Hesperidin) diffusion extracellular to periplasm, no gene assigned.
- H+ [periplasm] + Hesperetin 7-O-Glucuronide (Aglycone Of Hesperidin) [periplasm] => H+ [cytosol] + Hesperetin 7-O-Glucuronide (Aglycone Of Hesperidin) [cytosol]. Glucuronate transport in via proton symport Hesperetin 7-O-Glucuronide (Aglycone Of Hesperidin), periplasmatic, no gene assigned.
- Hesperetin 7-O-Glucuronide (Aglycone Of Hesperidin) [cytosol] => Hesperetin 7-O-Glucuronide (Aglycone Of Hesperidin) [periplasm]. beta-glucuronidase reaction product export Hesperetin 7-O-Glucuronide (Aglycone Of Hesperidin), periplasmatic, no gene assigned.
- Hesperetin 7-O-Sulfate [cytosol] => Hesperetin 7-O-Sulfate [periplasm]. beta-glucuronidase reaction product export Hesperetin 7-O-Sulfate, periplasmatic, no gene assigned.
- Hesperetin 7-O-Sulfate [extracellular space] <=> Hesperetin 7-O-Sulfate [periplasm]. Hesperetin 7-O-Sulfate diffusion extracellular to periplasm, no gene assigned.
- Hesperetin [cytosol] => Hesperetin [periplasm]. beta-glucuronidase reaction product export Hesperetin, periplasmatic, no gene assigned.
- Hesperetin [extracellular space] <=> Hesperetin [periplasm]. Hesperetin diffusion extracellular to periplasm, no gene assigned.
- Hypoxanthine [extracellular space] <=> Hypoxanthine [periplasm]. Hypoxanthine diffusion extracellular to periplasm, no gene assigned.
- Hypoxanthine [periplasm] => Hypoxanthine [cytosol]. Hypoxanthine transport irreversible, periplasmatic, no gene assigned.
- H+ [extracellular space] <=> H+ [periplasm]. proton diffusion extracellular to periplasm, no gene assigned.
- ibuprofen acyl glucuronide [extracellular space] <=> ibuprofen acyl glucuronide [periplasm]. ibuprofen acyl glucuronide diffusion extracellular to periplasm, no gene assigned.
- H+ [periplasm] + ibuprofen acyl glucuronide [periplasm] => H+ [cytosol] + ibuprofen acyl glucuronide [cytosol]. Glucuronate transport in via proton symport ibuprofen acyl glucuronide, periplasmatic, no gene assigned.
- ibuprofen-S [cytosol] => ibuprofen-S [periplasm]. beta-glucuronidase reaction product export ibuprofen-S, periplasmatic, no gene assigned.
- ibuprofen-S [extracellular space] <=> ibuprofen-S [periplasm]. ibuprofen-S diffusion extracellular to periplasm, no gene assigned.
- L-Idonate [extracellular space] <=> L-Idonate [periplasm]. L-Idonate diffusion extracellular to periplasm, no gene assigned.
- H+ [periplasm] + L-Idonate [periplasm] <=> H+ [cytosol] + L-Idonate [cytosol]. L-idonate transport via proton symport, reversible, periplasmatic (EC 3.6.3), no gene assigned.
- L-isoleucine [extracellular space] <=> L-isoleucine [periplasm]. L-isoleucine diffusion extracellular to periplasm, no gene assigned.
- ATP [cytosol] + H2O [cytosol] + L-isoleucine [periplasm] => ADP [cytosol] + H+ [cytosol] + L-isoleucine [cytosol] + phosphate [cytosol]. L-isoleucine transport via ABC system, periplasmatic, no gene assigned.
- H+ [periplasm] + L-isoleucine [periplasm] <=> H+ [cytosol] + L-isoleucine [cytosol]. L-isoleucine reversible transport via proton symport, periplasmatic, no gene assigned.
- Indomethacin Glucuronide [extracellular space] <=> Indomethacin Glucuronide [periplasm]. Indomethacin Glucuronide diffusion extracellular to periplasm, no gene assigned.
- H+ [periplasm] + Indomethacin Glucuronide [periplasm] => H+ [cytosol] + Indomethacin Glucuronide [cytosol]. Glucuronate transport in via proton symport Indomethacin Glucuronide, periplasmatic, no gene assigned.
- Indomethacin [cytosol] => Indomethacin [periplasm]. beta-glucuronidase reaction product export Indomethacin, periplasmatic, no gene assigned.
- Indomethacin [extracellular space] <=> Indomethacin [periplasm]. Indomethacin diffusion extracellular to periplasm, no gene assigned.
- indole-3-acetate [extracellular space] <=> indole-3-acetate [periplasm]. indole-3-acetate diffusion extracellular to periplasm, no gene assigned.
- H+ [periplasm] + indole-3-acetate [periplasm] <=> H+ [cytosol] + indole-3-acetate [cytosol]. Indole-3-acetate transport in via proton symport reversible, periplasmatic, no gene assigned.
- Indole [extracellular space] <=> Indole [periplasm]. Indole diffusion extracellular to periplasm, no gene assigned.
- H+ [periplasm] + Indole [periplasm] <=> H+ [cytosol] + Indole [cytosol]. Indole transport via proton symport, reversible, periplasmatic, no gene assigned.
- Inosine [extracellular space] <=> Inosine [periplasm]. Inosine diffusion extracellular to periplasm, no gene assigned.
- H+ [periplasm] + Inosine [periplasm] <=> H+ [cytosol] + Inosine [cytosol]. Inosine Transport in via Proton Symport, Reversible, periplasmatic, no gene assigned.
- Indanyl Glucuronide M1 [extracellular space] <=> Indanyl Glucuronide M1 [periplasm]. Indanyl Glucuronide M1 diffusion extracellular to periplasm, no gene assigned.
- H+ [periplasm] + Indanyl Glucuronide M1 [periplasm] => H+ [cytosol] + Indanyl Glucuronide M1 [cytosol]. Glucuronate transport in via proton symport Indanyl Glucuronide M1, periplasmatic, no gene assigned.
- Indinavir [cytosol] => Indinavir [periplasm]. beta-glucuronidase reaction product export Indinavir, periplasmatic, no gene assigned.
- Indinavir [extracellular space] <=> Indinavir [periplasm]. Indinavir diffusion extracellular to periplasm, no gene assigned.
- Isethionic acid [extracellular space] <=> Isethionic acid [periplasm]. Isethionic acid diffusion extracellular to periplasm, no gene assigned.
- ATP [cytosol] + H2O [cytosol] + Isethionic acid [periplasm] => ADP [cytosol] + H+ [cytosol] + Isethionic acid [cytosol] + phosphate [cytosol]. isethionate transport via ABC system, periplasmatic, no gene assigned.
- Isoniazid [extracellular space] <=> Isoniazid [periplasm]. Isoniazid diffusion extracellular to periplasm, no gene assigned.
- Isoniazid [periplasm] <=> Isoniazid [cytosol]. Isoniazid permease, periplasmatic, no gene assigned.
- Isosorbide 5-Mononitrate 2-Beta-D-Glucuronide [extracellular space] <=> Isosorbide 5-Mononitrate 2-Beta-D-Glucuronide [periplasm]. Isosorbide 5-Mononitrate 2-Beta-D-Glucuronide diffusion extracellular to periplasm, no gene assigned.
- H+ [periplasm] + Isosorbide 5-Mononitrate 2-Beta-D-Glucuronide [periplasm] => H+ [cytosol] + Isosorbide 5-Mononitrate 2-Beta-D-Glucuronide [cytosol]. Glucuronate transport in via proton symport Isosorbide 5-Mononitrate 2-Beta-D-Glucuronide, periplasmatic, no gene assigned.
- Isosorbide 5-Mononitrate [cytosol] => Isosorbide 5-Mononitrate [periplasm]. beta-glucuronidase reaction product export Isosorbide 5-Mononitrate, periplasmatic, no gene assigned.
- Isosorbide 5-Mononitrate [extracellular space] <=> Isosorbide 5-Mononitrate [periplasm]. Isosorbide 5-Mononitrate  diffusion extracellular to periplasm, no gene assigned.
- Ketoprofen Glucuronide [extracellular space] <=> Ketoprofen Glucuronide [periplasm]. Ketoprofen Glucuronide diffusion extracellular to periplasm, no gene assigned.
- H+ [periplasm] + Ketoprofen Glucuronide [periplasm] => H+ [cytosol] + Ketoprofen Glucuronide [cytosol]. Glucuronate transport in via proton symport Ketoprofen Glucuronide, periplasmatic, no gene assigned.
- Ketoprofen (2-(3-Benzoylphenyl)Propionic Acid) [cytosol] => Ketoprofen (2-(3-Benzoylphenyl)Propionic Acid) [periplasm]. beta-glucuronidase reaction product export Ketoprofen (2-(3-Benzoylphenyl)Propionic Acid), periplasmatic, no gene assigned.
- Ketoprofen (2-(3-Benzoylphenyl)Propionic Acid) [extracellular space] <=> Ketoprofen (2-(3-Benzoylphenyl)Propionic Acid) [periplasm]. Ketoprofen (2-(3-Benzoylphenyl)Propionic Acid) diffusion extracellular to periplasm, no gene assigned.
- potassium [extracellular space] <=> potassium [periplasm]. potassium diffusion extracellular to periplasm, no gene assigned.
- potassium [periplasm] <=> potassium [cytosol]. potassium transport via uniport reversible (facilitated diffusion), periplasmatic, no gene assigned.
- H+ [periplasm] + potassium [cytosol] => H+ [cytosol] + potassium [periplasm]. potassium proton antiporter irreversible, periplasmatic, no gene assigned.
- Lactulose [extracellular space] <=> Lactulose [periplasm]. Lactulose diffusion extracellular to periplasm, no gene assigned.
- H+ [periplasm] + Lactulose [periplasm] <=> H+ [cytosol] + Lactulose [cytosol]. Lactulose transport via proton symport, periplasmatic, no gene assigned.
- D-lactate [extracellular space] <=> D-lactate [periplasm]. D-lactate diffusion extracellular to periplasm, no gene assigned.
- H+ [periplasm] + D-lactate [periplasm] <=> H+ [cytosol] + D-lactate [cytosol]. D-Lactate Transport via Proton Symport, periplasmatic, no gene assigned.
- L-lactate [extracellular space] <=> L-lactate [periplasm]. L-lactate diffusion extracellular to periplasm, no gene assigned.
- H+ [periplasm] + L-lactate [periplasm] <=> H+ [cytosol] + L-lactate [cytosol]. L-Lactate Reversible Transport via Proton Symport, periplasmatic, no gene assigned.
- Lactose [extracellular space] <=> Lactose [periplasm]. Lactose diffusion extracellular to periplasm, no gene assigned.
- ATP [cytosol] + H2O [cytosol] + Lactose [periplasm] => ADP [cytosol] + H+ [cytosol] + Lactose [cytosol] + phosphate [cytosol]. lactose transport via ABC system (import), periplasmatic, no gene assigned.
- H+ [periplasm] + Lactose [periplasm] <=> H+ [cytosol] + Lactose [cytosol]. Lactose transport via proton symport, periplasmatic, no gene assigned.
- L-cysteate(1-) [extracellular space] <=> L-cysteate(1-) [periplasm]. L-cysteate(1-) diffusion extracellular to periplasm, no gene assigned.
- L-cysteate(1-) [periplasm] + ATP [cytosol] + H2O [cytosol] => L-cysteate(1-) [cytosol] + ADP [cytosol] + H+ [cytosol] + phosphate [cytosol]. L-cysteate transport via ABC system, periplasmatic, no gene assigned.
- L-leucine [extracellular space] <=> L-leucine [periplasm]. L-leucine diffusion extracellular to periplasm, no gene assigned.
- ATP [cytosol] + H2O [cytosol] + L-leucine [periplasm] => ADP [cytosol] + H+ [cytosol] + L-leucine [cytosol] + phosphate [cytosol]. L-leucine transport via ABC system, periplasmatic, no gene assigned.
- H+ [periplasm] + L-leucine [periplasm] <=> H+ [cytosol] + L-leucine [cytosol]. L-leucine reversible transport via proton symport, periplasmatic, no gene assigned.
- Losartan-E3174/ losartan-M6 [cytosol] => Losartan-E3174/ losartan-M6 [periplasm]. beta-glucuronidase reaction product export Losartan-E3174/ losartan-M6, periplasmatic, no gene assigned.
- Losartan-E3174/ losartan-M6 [extracellular space] <=> Losartan-E3174/ losartan-M6 [periplasm]. Losartan-E3174/ losartan-M6 diffusion extracellular to periplasm, no gene assigned.
- Losartan-N1-glucuronide [extracellular space] <=> Losartan-N1-glucuronide [periplasm]. Losartan-N1-glucuronide diffusion extracellular to periplasm, no gene assigned.
- H+ [periplasm] + Losartan-N1-glucuronide [periplasm] => H+ [cytosol] + Losartan-N1-glucuronide [cytosol]. Glucuronate transport in via proton symport Losartan-N1-glucuronide, periplasmatic, no gene assigned.
- Losartan-M4 (glucuronide derivative) [extracellular space] <=> Losartan-M4 (glucuronide derivative) [periplasm]. Losartan-M4 (glucuronide derivative) diffusion extracellular to periplasm, no gene assigned.
- H+ [periplasm] + Losartan-M4 (glucuronide derivative) [periplasm] => H+ [cytosol] + Losartan-M4 (glucuronide derivative) [cytosol]. Glucuronate transport in via proton symport Losartan-M4 (glucuronide derivative), periplasmatic, no gene assigned.
- Losartan-N2-glucuronide / Losartan-M7 [extracellular space] <=> Losartan-N2-glucuronide / Losartan-M7 [periplasm]. Losartan-N2-glucuronide / Losartan-M7 diffusion extracellular to periplasm, no gene assigned.
- H+ [periplasm] + Losartan-N2-glucuronide / Losartan-M7 [periplasm] => H+ [cytosol] + Losartan-N2-glucuronide / Losartan-M7 [cytosol]. Glucuronate transport in via proton symport Losartan-N2-glucuronide / Losartan-M7, periplasmatic, no gene assigned.
- Losartan [cytosol] => Losartan [periplasm]. beta-glucuronidase reaction product export Losartan, periplasmatic, no gene assigned.
- Losartan [extracellular space] <=> Losartan [periplasm]. Losartan diffusion extracellular to periplasm, no gene assigned.
- Glycodeoxycholic Acid [extracellular space] <=> Glycodeoxycholic Acid [periplasm]. Glycodeoxycholic Acid diffusion extracellular to periplasm, no gene assigned.
- Maltohexaose [extracellular space] <=> Maltohexaose [periplasm]. Maltohexaose diffusion extracellular to periplasm, no gene assigned.
- ATP [cytosol] + H2O [cytosol] + Maltohexaose [periplasm] => ADP [cytosol] + H+ [cytosol] + Maltohexaose [cytosol] + phosphate [cytosol]. maltohexaose transport via ABC system, periplasmatic, no gene assigned.
- maltotriose [extracellular space] <=> maltotriose [periplasm]. maltotriose diffusion extracellular to periplasm, no gene assigned.
- ATP [cytosol] + H2O [cytosol] + maltotriose [periplasm] => ADP [cytosol] + H+ [cytosol] + maltotriose [cytosol] + phosphate [cytosol]. Maltotriose transport via ABC system, periplasmatic (EC 3.6.3), no gene assigned.
- Maltose [extracellular space] <=> Maltose [periplasm]. Maltose diffusion extracellular to periplasm, no gene assigned.
- ATP [cytosol] + H2O [cytosol] + Maltose [periplasm] => ADP [cytosol] + H+ [cytosol] + Maltose [cytosol] + phosphate [cytosol]. maltose transport via ABC system, periplasmatic (EC 3.6.3.19), no gene assigned.
- Maltose [periplasm] + Phosphoenolpyruvate [cytosol] => Maltose 6-phosphate [cytosol] + Pyruvate [cytosol]. maltose transport via PEP:Pyr PTS, periplasmatic, no gene assigned.
- L-malate [extracellular space] <=> L-malate [periplasm]. (S)-malate(2-) diffusion extracellular to periplasm, no gene assigned.
- 2 H+ [periplasm] + L-malate [periplasm] => 2 H+ [cytosol] + L-malate [cytosol]. Malate transport via proton symport (2 H), periplasmatic, no gene assigned.
- H+ [periplasm] + L-malate [periplasm] <=> H+ [cytosol] + L-malate [cytosol]. L-malate reversible transport via proton symport, periplasmatic, no gene assigned.
- D-Mannose 6-phosphate [extracellular space] <=> D-Mannose 6-phosphate [periplasm]. D-Mannose 6-phosphate diffusion extracellular to periplasm, no gene assigned.
- D-Mannose 6-phosphate [periplasm] + 2 phosphate [cytosol] => D-Mannose 6-phosphate [cytosol] + 2 phosphate [periplasm]. Mannose-6-phosphate transport via phosphate antiport, periplasmatic, no gene assigned.
- mannotriose (beta-1,4) [extracellular space] <=> mannotriose (beta-1,4) [periplasm]. mannotriose (beta-1,4) diffusion extracellular to periplasm, no gene assigned.
- ATP [cytosol] + H2O [cytosol] + mannotriose (beta-1,4) [periplasm] => ADP [cytosol] + H+ [cytosol] + mannotriose (beta-1,4) [cytosol] + phosphate [cytosol]. mannotriose transport via ABC transporter, periplasmatic, no gene assigned.
- D-Mannose [extracellular space] <=> D-Mannose [periplasm]. D-Mannose diffusion extracellular to periplasm, no gene assigned.
- ATP [cytosol] + H2O [cytosol] + D-Mannose [periplasm] => ADP [cytosol] + H+ [cytosol] + D-Mannose [cytosol] + phosphate [cytosol]. mannose transport via ABC transporter, periplasmatic, no gene assigned.
- D-Mannose [periplasm] + Phosphoenolpyruvate [cytosol] => D-Mannose 6-phosphate [cytosol] + Pyruvate [cytosol]. D-mannose transport via PEP:Pyr PTS, periplasmatic, no gene assigned.
- Midazolam-Glucuronide [extracellular space] <=> Midazolam-Glucuronide [periplasm]. Midazolam-Glucuronide diffusion extracellular to periplasm, no gene assigned.
- H+ [periplasm] + Midazolam-Glucuronide [periplasm] => H+ [cytosol] + Midazolam-Glucuronide [cytosol]. Glucuronate transport in via proton symport Midazolam-glucuronide, periplasmatic, no gene assigned.
- Midazolam Glucuronide [extracellular space] <=> Midazolam Glucuronide [periplasm]. Midazolam Glucuronide diffusion extracellular to periplasm, no gene assigned.
- H+ [periplasm] + Midazolam Glucuronide [periplasm] => H+ [cytosol] + Midazolam Glucuronide [cytosol]. Glucuronate transport in via proton symport Midazolam Glucuronide, periplasmatic, no gene assigned.
- Midazolam [cytosol] => Midazolam [periplasm]. beta-glucuronidase reaction product export Midazolam, periplasmatic, no gene assigned.
- Midazolam [extracellular space] <=> Midazolam [periplasm]. Midazolam diffusion extracellular to periplasm, no gene assigned.
- methanol [extracellular space] <=> methanol [periplasm]. methanol diffusion extracellular to periplasm, no gene assigned.
- methanol [periplasm] <=> methanol [cytosol]. Methanol Diffusion, periplasmatic, no gene assigned.
- L-methionyl-L-alanine [extracellular space] <=> L-methionyl-L-alanine [periplasm]. L-methionyl-L-alanine diffusion extracellular to periplasm, no gene assigned.
- ATP [cytosol] + H2O [cytosol] + L-methionyl-L-alanine [periplasm] => ADP [cytosol] + H+ [cytosol] + L-methionyl-L-alanine [cytosol] + phosphate [cytosol]. L-methionyl-L-alanine transport via ABC system, periplasmatic, no gene assigned.
- L-methionine-R-sulfoxide [extracellular space] <=> L-methionine-R-sulfoxide [periplasm]. L-methionine-R-sulfoxide diffusion extracellular to periplasm, no gene assigned.
- ATP [cytosol] + H2O [cytosol] + L-methionine-R-sulfoxide [periplasm] => ADP [cytosol] + H+ [cytosol] + L-methionine-R-sulfoxide [cytosol] + phosphate [cytosol]. L-methionine R-oxide transport via ABC system, periplasmatic, no gene assigned.
- L-Methionine Sulfoxide [extracellular space] <=> L-Methionine Sulfoxide [periplasm]. L-Methionine Sulfoxide diffusion extracellular to periplasm, no gene assigned.
- ATP [cytosol] + H2O [cytosol] + L-Methionine Sulfoxide [periplasm] => ADP [cytosol] + H+ [cytosol] + L-Methionine Sulfoxide [cytosol] + phosphate [cytosol]. L-methionine S-oxide transport via ABC system, periplasmatic, no gene assigned.
- D-Methionine [extracellular space] <=> D-Methionine [periplasm]. D-Methionine diffusion extracellular to periplasm, no gene assigned.
- ATP [cytosol] + H2O [cytosol] + D-Methionine [periplasm] => ADP [cytosol] + H+ [cytosol] + D-Methionine [cytosol] + phosphate [cytosol]. D-methionine transport via ABC system, periplasmatic, no gene assigned.
- L-methionine [extracellular space] <=> L-methionine [periplasm]. L-methionine diffusion extracellular to periplasm, no gene assigned.
- ATP [cytosol] + H2O [cytosol] + L-methionine [periplasm] => ADP [cytosol] + H+ [cytosol] + L-methionine [cytosol] + phosphate [cytosol]. L-methionine transport via ABC system, periplasmatic, no gene assigned.
- magnesium [extracellular space] <=> magnesium [periplasm]. magnesium diffusion extracellular to periplasm, no gene assigned.
- ATP [cytosol] + H2O [cytosol] + magnesium [periplasm] => ADP [cytosol] + H+ [cytosol] + magnesium [cytosol] + phosphate [cytosol]. magnesium transport via ABC system, periplasmatic, no gene assigned.
- magnesium [cytosol] <=> magnesium [periplasm]. magnesium transport in/out via permease (no H+), periplasmatic, no gene assigned.
- Misonidazole Glucuronide [extracellular space] <=> Misonidazole Glucuronide [periplasm]. Misonidazole Glucuronide diffusion extracellular to periplasm, no gene assigned.
- H+ [periplasm] + Misonidazole Glucuronide [periplasm] => H+ [cytosol] + Misonidazole Glucuronide [cytosol]. Glucuronate transport in via proton symport Misonidazole Glucuronide, periplasmatic, no gene assigned.
- Misonidazole [cytosol] => Misonidazole [periplasm]. beta-glucuronidase reaction product export Misonidazole, periplasmatic, no gene assigned.
- Misonidazole [extracellular space] <=> Misonidazole [periplasm]. Misonidazole diffusion extracellular to periplasm, no gene assigned.
- Menaquinone 8 [cytosol] <=> Menaquinone 8 [periplasm]. Menaquinone Secretion/ Uptake (Menaquinone 8), periplasmatic, no gene assigned.
- Menaquinone 8 [extracellular space] <=> Menaquinone 8 [periplasm]. Menaquinone 8 diffusion extracellular to periplasm, no gene assigned.
- Mn2+ [extracellular space] <=> Mn2+ [periplasm]. Mn2+ diffusion extracellular to periplasm, no gene assigned.
- ATP [cytosol] + H2O [cytosol] + Mn2+ [periplasm] => ADP [cytosol] + H+ [cytosol] + Mn2+ [cytosol] + phosphate [cytosol]. manganese transport via ABC system, periplasmatic, no gene assigned.
- H+ [periplasm] + Mn2+ [periplasm] => H+ [cytosol] + Mn2+ [cytosol]. manganese transport in via proton symport, periplasmatic, no gene assigned.
- D-Mannitol [extracellular space] <=> D-Mannitol [periplasm]. D-Mannitol diffusion extracellular to periplasm, no gene assigned.
- D-Mannitol [periplasm] + Phosphoenolpyruvate [cytosol] => D-Mannitol 1-phosphate [cytosol] + Pyruvate [cytosol]. mannitol transport via PEP:Pyr PTS, periplasmatic, no gene assigned.
- 3-(n-Morpholino)Propanesulfonic Acid [extracellular space] <=> 3-(n-Morpholino)Propanesulfonic Acid [periplasm]. 3-(n-Morpholino)Propanesulfonic Acid diffusion extracellular to periplasm, no gene assigned.
- ATP [cytosol] + H2O [cytosol] + 3-(n-Morpholino)Propanesulfonic Acid [periplasm] => ADP [cytosol] + H+ [cytosol] + 3-(n-Morpholino)Propanesulfonic Acid [cytosol] + phosphate [cytosol]. MOPS transport via ABC system, periplasmatic, no gene assigned.

Subsystem: Transport, periplasmatic